One subsystem of Andres (Talon-Jost/SynCom), a genome-scale metabolic model of an organism or community that the file does not name: 14 reactions and 5 genes.

1. chorismate pyruvate-lyase (4-hydroxybenzoate-forming), EC 4.1.3.40
   Chorismate => Pyruvate + 4-Hydroxybenzoate  (cytosol)
   Genes: gnl_DSMZ_unitig_0_quiver_consensus_6925294_6925836
   KEGG R01302; MetaNetX MNXR96711

2. rxn03894, EC 2.5.1.39
   4-Hydroxybenzoate + all-trans-Hexaprenyl diphosphate => PPi + H+ + 3-Hexaprenyl-4-hydroxybenzoate  (cytosol)
   Genes: gnl_DSMZ_unitig_0_quiver_consensus_6925893_6926720
   KEGG R05616; MetaNetX MNXR100569

3. solanesyl-diphosphate:4-hydroxybenzoate nonaprenyltransferase, EC 2.5.1.39
   4-Hydroxybenzoate + Solanesyl diphosphate => PPi + H+ + Nonaprenyl-4-hydroxybenzoate  (cytosol)
   Genes: gnl_DSMZ_unitig_0_quiver_consensus_6925893_6926720
   KEGG R07273; MetaNetX MNXR110956

4. S-adenosyl-L-methionine:3-hexaprenyl-4,5-dihydroxylate O-methyltransferase, EC 2.1.1.114
   S-Adenosyl-L-methionine + 3-Hexaprenyl-4,5-dihydroxybenzoate <=> H+ + S-Adenosyl-homocysteine + 3-Hexaprenyl-4-hydroxy-5-methoxybenzoate  (cytosol)
   Genes: gnl_DSMZ_unitig_0_quiver_consensus_4983564_4984256
   KEGG R04711; MetaNetX MNXR94862

5. S-adenosyl-L-methionine:2-nonaprenyl-3-methyl-5-hydroxy-6-methoxy-1,4-benzoquinone 3-O-methyltransferase, EC 2.1.1.64
   S-Adenosyl-L-methionine + 3-Demethylubiquinone-9 <=> S-Adenosyl-homocysteine + Ubiquinone-9  (cytosol)
   Genes: gnl_DSMZ_unitig_0_quiver_consensus_4983561_4984253
   KEGG R07235; MetaNetX MNXR110921

6. 5-demethylubiquinone-8 methyltransferase, EC 2.1.1.64
   S-Adenosyl-L-methionine + 2-Octaprenyl-3-methyl-5-hydroxy-6-methoxy-1,4-benzoquinol <=> H+ + S-Adenosyl-homocysteine + Ubiquinol-8  (cytosol)
   Genes: gnl_DSMZ_unitig_0_quiver_consensus_4983561_4984253
   MetaNetX MNXR97527

7. 3-demethylubiquinone-9 3-o-methyltransferase, EC 2.1.1.64
   S-Adenosyl-L-methionine + 2-Octaprenyl-3-methyl-5-hydroxy-6-methoxy-1,4-benzoquinone <=> H+ + S-Adenosyl-homocysteine + Ubiquinone-8  (cytosol)
   Genes: gnl_DSMZ_unitig_0_quiver_consensus_4983561_4984253
   KEGG R05614; MetaNetX MNXR109714

8. S-adenosyl-L-methionine:2-hexaprenyl-3-methyl-5-hydroxy-6-methoxy-1,4-benzoquinone 3-O-methyltransferase, EC 2.1.1.114
   S-Adenosyl-L-methionine + 2-Hexaprenyl-3-methyl-5-hydroxy-6-methoxy-1,4-benzoquinone <=> S-Adenosyl-homocysteine + Ubiquinone-6  (cytosol)
   Genes: gnl_DSMZ_unitig_0_quiver_consensus_4983564_4984256
   KEGG R02175; MetaNetX MNXR107349

9. S-adenosyl-L-methionine:3-Polyprenyl-4,5-dihydroxylate5-O-methyltransferase, EC 2.1.1.114
   S-Adenosyl-L-methionine + 3-Polyprenyl-4,5-dihydroxybenzoate <=> H+ + S-Adenosyl-homocysteine + 3-Polyprenyl-4-hydroxy-5-methoxybenzoate  (cytosol)
   Genes: gnl_DSMZ_unitig_0_quiver_consensus_4983564_4984256

10. R08781, EC 2.1.1.64
   S-Adenosyl-L-methionine + 2-Polyprenyl-3-methyl-5-hydroxy-6-methoxy-1,4-benzoquinone <=> H+ + S-Adenosyl-homocysteine + Q  (cytosol)
   Genes: gnl_DSMZ_unitig_0_quiver_consensus_4983561_4984253

11. rxn03391, EC 2.1.1.201
   S-Adenosyl-L-methionine + 2-Hexaprenyl-6-methoxy-1,4-benzoquinone => H+ + S-Adenosyl-homocysteine + 2-Hexaprenyl-3-methyl-6-methoxy-1,4-benzoquinone  (cytosol)
   Genes: gnl_DSMZ_unitig_0_quiver_consensus_505190_504423
   KEGG R04983; MetaNetX MNXR109269

12. rxn03397_c0, EC 2.1.1.201
   S-Adenosyl-L-methionine + 2-Octaprenyl-6-methoxy-1,4-benzoquinone => H+ + S-Adenosyl-homocysteine + 2-Octaprenyl-3-methyl-6-methoxy-1,4-benzoquinone  (cytosol)
   Genes: gnl_DSMZ_unitig_0_quiver_consensus_505190_504423
   KEGG R04990; MetaNetX MNXR105158

13. 2-Octaprenyl-6-methoxy-benzoquinol methylase, EC 2.1.1.201
   S-Adenosyl-L-methionine + 2-Octaprenyl-6-methoxy-1,4-benzoquinol => H+ + S-Adenosyl-homocysteine + 2-Octaprenyl3-methyl-6-methoxy- 1,4-benzoquinol  (cytosol)
   Genes: gnl_DSMZ_unitig_0_quiver_consensus_505190_504423

14. R08774, EC 2.1.1.201
   S-Adenosyl-L-methionine + 2-Polyprenyl-6-methoxy-1,4-benzoquinone => H+ + S-Adenosyl-homocysteine + 2-Polyprenyl-3-methyl-6-methoxy-1,4-benzoquinone  (cytosol)
   Genes: gnl_DSMZ_unitig_0_quiver_consensus_505190_504423

Subsystem: ubiquinol-8 biosynthesis (eukaryotic)